One subsystem of AGORA2 Escherichia coli KTE131, a genome-scale metabolic model of Escherichia coli KTE131, version 2.01: 30 reactions and 41 genes.

reaction | equation | compartment | EC | gene rule | PMID
homoserine O-succinyltransferase | L-homoserine + Succinyl-CoA → CoA + O-Succinyl-L-homoserine | cytosol | 2.3.1.46 | 1169385.3.4237.peg | -
O-succinylhomoserine lyase reversible | L-cysteine + O-Succinyl-L-homoserine ⇌ L-cystathionine + H+ + Succinate | cytosol | 4.2.99.9 | WIU_RS03270 or WP_000197204.1 | -
cystathionine b-lyase | L-cystathionine + H2O → L-homocysteine + Ammonium + Pyruvate | cytosol | 4.4.1.8 | 1169385.3.3151_18.peg | -
Adenosylhomocysteinase | S-Adenosyl-L-homocysteine + H2O ⇌ Adenosine + L-homocysteine | cytosol | 3.3.1.1 | WP_001007238.1 or WIU_RS03805 | -
Cystathionine Beta-Synthase | L-homocysteine + L-serine → L-cystathionine + H2O | cytosol | 4.2.1.22 | 1169385.3.2556_5.peg or 1169385.3.2562_7.peg | -
Methionine Synthase | 5-Methyltetrahydrofolate + L-homocysteine → H+ + L-methionine + 5,6,7,8-Tetrahydrofolate | cytosol | 2.1.1.13 | 1169385.3.4243.peg | -
Methionine Adenosyltransferase | ATP + H2O + L-methionine → S-Adenosyl-L-methionine + phosphate + Diphosphate | cytosol | 2.5.1.6 | WIU_RS08515 | -
Methyltransferase | 5 Methyltetrahydropteroyltri L glutamate + S-Adenosyl-L-homocysteine + H+ ⇌ S-Adenosyl-L-methionine + Tetrahydropteroyltri L glutamate | cytosol | 2.1.1.- | WP_000153917.1 or WIU_RS03875 | -
S-adenosyl-L-methionine:(S)-coclaurine-N-methyltransferase | S-Adenosyl-L-methionine + (S)-Coclaurine ⇌ S-Adenosyl-L-homocysteine + H+ + (S)-N-Methylcoclaurine | cytosol | - | WP_001286538.1 or WIU_RS15600 | -
S-adenosylhomocysteine nucleosidase reversible | S-Adenosyl-L-homocysteine + H2O ⇌ Adenine + S-Ribosyl-L-homocysteine | cytosol | 3.2.2.9 | WIU_RS21975 and WIU_RS21975 | -
S-ribosylhomocysteine cleavage enzyme | S-Ribosyl-L-homocysteine → 4,5-dihydroxy-2,3-pentanedione + L-homocysteine | cytosol | 4.4.1.21 | WP_001130208.1 or WIU_RS09875 | -
5 methyltetrahydropteroyltriglutamate homocysteine S methyltransferase | 5 Methyltetrahydropteroyltri L glutamate + L-homocysteine → L-methionine + Tetrahydropteroyltri L glutamate | cytosol | 2.1.1.14 | 1169385.3.4036_18.peg | -
methionine g lyase | H2O + L-methionine → 2-Oxobutanoate + Methanethiol + Ammonium | cytosol | 4.4.1.11 | WIU_RS13855 | -
O-succinylhomoserine lyase (elimination), reversible | H2O + O-Succinyl-L-homoserine ⇌ 2-Oxobutanoate + H+ + Ammonium + Succinate | cytosol | 4.2.99.9 | WP_000197204.1 or WIU_RS03270 | -
L-methionine methanethiol-lyase | L-methionine ⇌ 2-Aminobut-2-enoate + Methanethiol | cytosol | - | WIU_RS13855 | -
L-methionine-S-oxide reductase, reversible | L-Methionine Sulfoxide + Reduced thioredoxin ⇌ H2O + L-methionine + Oxidized thioredoxin | cytosol | 1.8.4.13, 1.8.4.14 | WIU_RS01735 | -
cysteine synthase (Thiosulfate) | O-Acetyl-L-serine + Reduced thioredoxin + thiosulfate(2-) ⇌ Acetate + L-cysteine + H+ + Sulfite + Oxidized thioredoxin | cytosol | 2.5.1.47 | WIU_RS10905 | -
Cysteine Desulfhydrase | L-cysteine + H2O → Hydrogen sulfide + Ammonium + Pyruvate | cytosol | 4.4.1.1 | WP_001357669.1 or WIU_RS08060 | -
cysteine synthase | O-Acetyl-L-serine + Hydrogen sulfide → Acetate + L-cysteine + H+ | cytosol | 2.5.1.47 | 1169385.3.2556_5.peg or 1169385.3.2562_7.peg | -
Cysteine Transaminase | 2-Oxoglutarate + L-cysteine ⇌ L-glutamate + 3-mercaptopyruvate | cytosol | 2.6.1.1, 2.6.1.3 | WP_000612071.1 | -
2-keto-4-methylthiobutyrate transamination | 2-keto-4-methylthiobutyrate + L-glutamate → 2-Oxoglutarate + L-methionine | cytosol | 2.6.1.5, 2.6.1.57 | WIU_RS19875 | -
3-Mercaptopyruvate:Cyanide Sulfurtransferase | 3-mercaptopyruvate + Sulfite → Pyruvate + thiosulfate(2-) | cytosol | 2.8.1.2 | WIU_RS18995 or WP_000951223.1 | -
3-sulfolactate bisulfite-lyase | 3-Sulfolactate ⇌ H+ + Pyruvate + Sulfite | cytosol | - | WP_001237802.1 or WIU_RS15130 | -
3-Mercaptolactate:NAD+ Oxidoreductase | 3-Mercaptolactate + NAD+ ⇌ H+ + 3-mercaptopyruvate + NADH | cytosol | 1.1.1.27 | WIU_RS05065 or WIU_RS13025 | -
3-Mercaptopyruvate Sulfurtransferase | hydrogen cyanide + 3-mercaptopyruvate → H+ + Pyruvate + thiocyanate | cytosol | 2.8.1.2 | WIU_RS18995 or WP_000951223.1 | -
O-Acetyl-L-homoserine succinate-lyase (adding cysteine) | O-Acetyl-L-homoserine + L-cysteine → Acetate + L-cystathionine + H+ | cytosol | 2.5.1.48 | 1169385.3.4165.peg | -
S-adenosyl-L-methionine:S-adenosyl-L-methionine 3-amino-3-carboxypropyltransferase | 3 S-Adenosyl-L-methionine ⇌ 3 5-Methylthioadenosine + 4 H+ + Nicotianamine | cytosol | - | WIU_RS10905 | -
RE3009C | Phosphoadenosine phosphosulfate + Reduced thioredoxin → 2 H+ + adenosine 3,5-bismonophosphate(4-) + Sulfite + Oxidized thioredoxin | cytosol | - | (unknown gene and WIU_RS09480) or WP_000534668.1 | -
Serine acetyltransferase (EC 2.3.1.30) | Acetyl-CoA + L-serine → O-Acetyl-L-serine + CoA | cytosol | 2.3.1.30 | 1169385.3.3789_1.peg or 1169385.3.415_4.peg | -
L-Serine Ammonia-Lyase Ec:4.3.1.17 | L-serine → Ammonium + Pyruvate | cytosol | 4.3.1.17 | WP_000624295.1 or WP_000622122.1 or ((WIU_RS07460 or WIU_RS14350 or WIU_RS09270) and (WIU_RS14350 or WIU_RS07460 or WIU_RS09270)) | -

Subsystem: Methionine and cysteine metabolism